protein S-nitrosylation and denitrosylation in an organism or community that the file does not name
Subsystem of GCA_036503815.1 (dienerlab/2026_strain_course), a genome-scale metabolic model of an organism or community that the file does not name. It holds 3 reactions and 1 gene.

reaction | equation | compartment | EC | gene rule | PMID
rxn04792_c0: S-(hydroxymethyl)glutathione dehydrogenase | NAD + S-(Hydroxymethyl)glutathione → H+ + NADH + S-Formylglutathione | cytosol | 1.1.1.284 | AP027764_1_3455 | -
rxn09567_c0: NAD-linked formaldehyde dehydrogenase | NAD + GSH + Formaldehyde ⇌ H+ + NADH + S-Formylglutathione | cytosol | 1.1.1.284 | AP027764_1_3455 | -
rxn04938_c0: S-(hydroxymethyl)glutathione:NADP+ oxidoreductase | NADP + S-(Hydroxymethyl)glutathione → H+ + NADPH + S-Formylglutathione | cytosol | 1.1.1.284 | AP027764_1_3455 | -